Pathway: Carbon metabolism - Parabacteroides vesiculifaciens ASD2025
KEGG pathway pves01200
Organism: Parabacteroides vesiculifaciens ASD2025
Derived from the reference map by orthology, which does not show that the pathway is active here.
Only part of this genome's gene assignments is listed here.
Class: Pathway map

## Pyruvate oxidation, pyruvate => acetyl-CoA (module M00307, complete in this genome)
(1) Pyruvate + Thiamin diphosphate => 2-(alpha-Hydroxyethyl)thiamine diphosphate. Reaction R00014.
(2) 2-(alpha-Hydroxyethyl)thiamine diphosphate + Enzyme N6-(lipoyl)lysine => [Dihydrolipoyllysine-residue acetyltransferase] S-acetyldihydrolipoyllysine + Thiamin diphosphate. Reaction R03270.
(3) [Dihydrolipoyllysine-residue acetyltransferase] S-acetyldihydrolipoyllysine => Acetyl-CoA + Enzyme N6-(dihydrolipoyl)lysine. Reaction R02569.
- Alternative to steps 1-3: Pyruvate => Acetyl-CoA. Pyruvate + CoA + NAD+ <=> Acetyl-CoA + CO2 + NADH + H+ (R00209, EC 1.2.1.104). Catalysed by dihydrolipoyl dehydrogenase: lpdA (ACPYIV_06660), lpdA (ACPYIV_15815). Alternatively: 2 Reduced ferredoxin + Acetyl-CoA + CO2 + 2 H+ <=> 2 Oxidized ferredoxin + Pyruvate + CoA (R01196, EC 1.2.7.1). Catalysed by pyruvate-ferredoxin/flavodoxin oxidoreductase: nifJ (ACPYIV_03960). Alternatively: Pyruvate + CoA + Oxidized flavodoxin <=> Acetyl-CoA + CO2 + Reduced flavodoxin (R10866, EC 1.2.8.1). Catalysed by pyruvate-ferredoxin/flavodoxin oxidoreductase: nifJ.
(4) Enzyme N6-(dihydrolipoyl)lysine => Enzyme N6-(lipoyl)lysine. Enzyme N6-(dihydrolipoyl)lysine + NAD+ <=> Enzyme N6-(lipoyl)lysine + NADH + H+ (R07618, EC 1.8.1.4). Catalysed by dihydrolipoyl dehydrogenase: lpdA.

## Glycolysis, core module involving three-carbon compounds (module M00002, partly present)
(1) Glycerone phosphate <=> D-Glyceraldehyde 3-phosphate. D-Glyceraldehyde 3-phosphate <=> Glycerone phosphate (R01015, EC 5.3.1.1). Catalysed by triosephosphate isomerase (TIM): tpiA (ACPYIV_13950).
(2) D-Glyceraldehyde 3-phosphate <=> 3-Phospho-D-glyceroyl phosphate. D-Glyceraldehyde 3-phosphate + Orthophosphate + NAD+ <=> 3-Phospho-D-glyceroyl phosphate + NADH + H+ (R01061, EC 1.2.1.12). Catalysed by glyceraldehyde 3-phosphate dehydrogenase (phosphorylating): gap (ACPYIV_02300).
(3) 3-Phospho-D-glyceroyl phosphate <=> 3-Phospho-D-glycerate. Reaction R01512.
(4) 3-Phospho-D-glycerate <=> 2-Phospho-D-glycerate. 2-Phospho-D-glycerate <=> 3-Phospho-D-glycerate (R01518, EC 5.4.2.11). Catalysed by 2,3-bisphosphoglycerate-dependent phosphoglycerate mutase: gpmA (ACPYIV_08305).
(5) 2-Phospho-D-glycerate <=> Phosphoenolpyruvate. Reaction R00658.
(6) Phosphoenolpyruvate => Pyruvate. ATP + Pyruvate <=> ADP + Phosphoenolpyruvate (R00200, EC 2.7.1.40). Catalysed by pyruvate kinase: pyk (ACPYIV_18600).

## Glycine cleavage system (module M00621, partly present)
(1) Glycine + Lipoylprotein => [Protein]-S8-aminomethyldihydrolipoyllysine + CO2. Reaction R03425.
(2) [Protein]-S8-aminomethyldihydrolipoyllysine + Tetrahydrofolate <=> Dihydrolipoylprotein + 5,10-Methylenetetrahydrofolate + Ammonia (R04125, EC 2.1.2.10). Catalysed by glycine cleavage system T protein (aminomethyltransferase): gcvT (ACPYIV_09430).
(3) Dihydrolipoylprotein => Lipoylprotein. Dihydrolipoylprotein + NAD+ <=> Lipoylprotein + NADH + H+ (R03815, EC 1.8.1.4). Catalysed by dihydrolipoyl dehydrogenase: lpdA.
(4) From the substrate of step 2: Glycine + Tetrahydrofolate => Ammonia + 5,10-Methylenetetrahydrofolate. Glycine + Tetrahydrofolate + NAD+ <=> 5,10-Methylenetetrahydrofolate + Ammonia + CO2 + NADH + H+ (R01221, EC 1.4.1.27). Catalysed by dihydrolipoyl dehydrogenase: lpdA; glycine cleavage system T protein (aminomethyltransferase): gcvT.

## Serine biosynthesis, glycerate-3P => serine (module M00020, partly present)
(1) 3-Phospho-D-glycerate => 3-Phosphonooxypyruvate. Reaction R01513.
(2) 3-Phosphonooxypyruvate => O-Phospho-L-serine. O-Phospho-L-serine + 2-Oxoglutarate <=> 3-Phosphonooxypyruvate + L-Glutamate (R04173, EC 2.6.1.52). Catalysed by phosphoserine aminotransferase: serC (ACPYIV_01765).
(3) O-Phospho-L-serine => L-Serine. O-Phospho-L-serine + H2O <=> L-Serine + Orthophosphate (R00582, EC 3.1.3.3). Catalysed by phosphoserine phosphatase: serB (ACPYIV_05720).

## Further reactions
- Acetyl-CoA => Malonyl-CoA. ATP + Acetyl-CoA + HCO3- <=> ADP + Orthophosphate + Malonyl-CoA (R00742, EC 6.4.1.2). Catalysed by acetyl-CoA carboxylase, biotin carboxylase subunit: accC (ACPYIV_04450).
- (R)-Methylmalonyl-CoA <=> Succinyl-CoA (R00833, EC 5.4.99.2). Catalysed by methylmalonyl-CoA mutase: mutA (ACPYIV_20390), scpA (ACPYIV_20395).
- Fumarate <=> (S)-Malate. (S)-Malate <=> Fumarate + H2O (R01082, EC 4.2.1.2). Catalysed by fumarate hydratase, class II: fumC (ACPYIV_20085).
- Pyruvate => Phosphoenolpyruvate. ATP + Pyruvate + Orthophosphate <=> AMP + Phosphoenolpyruvate + Diphosphate (R00206, EC 2.7.9.1). Catalysed by pyruvate, orthophosphate dikinase: ppdK (ACPYIV_06055).
- 2-Oxoglutarate <=> Isocitrate. Isocitrate + NADP+ <=> 2-Oxoglutarate + CO2 + NADPH + H+ (R00267, EC 1.1.1.42). Catalysed by isocitrate dehydrogenase: icd (ACPYIV_06840).
- D-Fructose 6-phosphate => D-Fructose 1,6-bisphosphate. ATP + D-Fructose 6-phosphate <=> ADP + D-Fructose 1,6-bisphosphate (R00756, EC 2.7.1.11). Catalysed by 6-phosphofructokinase 1: pfkA (ACPYIV_12075).
- Acetyl phosphate <=> Acetyl-CoA. Acetyl-CoA + Orthophosphate <=> CoA + Acetyl phosphate (R00230, EC 2.3.1.8). Catalysed by phosphate acetyltransferase: pta (ACPYIV_17720).
- 10-Formyltetrahydrofolate => 5,10-Methenyltetrahydrofolate. 5,10-Methenyltetrahydrofolate + H2O <=> 10-Formyltetrahydrofolate + H+ (R01655, EC 3.5.4.9). Catalysed by methylenetetrahydrofolate dehydrogenase (NADP+) / methenyltetrahydrofolate cyclohydrolase: folD (ACPYIV_01445).
- 5,10-Methenyltetrahydrofolate => 5,10-Methylenetetrahydrofolate. 5,10-Methylenetetrahydrofolate + NADP+ <=> 5,10-Methenyltetrahydrofolate + NADPH (R01220, EC 1.5.1.5). Catalysed by methylenetetrahydrofolate dehydrogenase (NADP+) / methenyltetrahydrofolate cyclohydrolase: folD.
- 2-Dehydro-3-deoxy-6-phospho-D-gluconate <=> D-Glyceraldehyde 3-phosphate + Pyruvate (R05605, EC 4.1.2.14). Catalysed by 2-dehydro-3-deoxyphosphogluconate aldolase / (4S)-4-hydroxy-2-oxoglutarate aldolase: ACPYIV_17105.
- 2-Oxoglutarate => Succinyl-CoA. 2-Oxoglutarate + CoA + NAD+ <=> Succinyl-CoA + CO2 + NADH + H+ (R08549, EC 1.2.1.105). Catalysed by dihydrolipoyl dehydrogenase: lpdA.

## Modules complete in this genome
- Citrate cycle, first carbon oxidation, oxaloacetate => 2-oxoglutarate (M00010)
- Phosphate acetyltransferase-acetate kinase pathway, acetyl-CoA => acetate (M00579)
- Pyruvate oxidation, pyruvate => acetyl-CoA (M00307)
